One subsystem of AGORA2 Streptococcus agalactiae FSL S3 277, a genome-scale metabolic model of Streptococcus agalactiae FSL S3 277, version 2.01: 22 reactions and 20 genes.

1. Carbamoyl-Phosphate Synthase (Glutamine-Hydrolysing), EC 6.3.5.5
   2 ATP + L-glutamine + H2O + Bicarbonate -> 2 ADP + Carbamoyl phosphate + L-glutamate + 2 H+ + phosphate  (cytosol)
   Genes: 1154781.3.1278_4.peg or 1154781.3.1279_1.peg or 1154781.3.988_4.peg or 1154781.3.989_1.peg

2. aspartate carbamoyltransferase, EC 2.1.3.2
   L-aspartate + Carbamoyl phosphate -> N-Carbamoyl-L-aspartate + H+ + phosphate  (cytosol)
   Genes: 1154781.3.1277_5.peg

3. Dihydroorotase, EC 3.5.2.3
   (S)-dihydroorotate + H2O <-> N-Carbamoyl-L-aspartate + H+  (cytosol)
   Genes: 1154781.3.1276_6.peg or 1154781.3.1298_6.peg

4. CTP Synthase (Glutamine), EC 6.3.4.2
   ATP + L-glutamine + H2O + UTP -> ADP + CTP + L-glutamate + 2 H+ + phosphate  (cytosol)
   Genes: 1154781.3.1833_19.peg

5. Fumarate dependent DHORD, EC 1.3.98.1
   (S)-dihydroorotate + Fumarate -> Orotate + Succinate  (cytosol)
   Genes: 1154781.3.732_9.peg

6. Orotidine-5-phosphate pyrophosphate phosphoribosyltransferase, EC 2.4.2.10
   Orotate + 5-Phospho-alpha-D-ribose 1-diphosphate -> Orotidine 5-phosphate + Diphosphate  (cytosol)
   Genes: 1154781.3.1275_13.peg

7. Orotidine-5-Phosphate Decarboxylase, EC 4.1.1.23
   H+ + Orotidine 5-phosphate -> CO2 + UMP  (cytosol)
   Genes: 1154781.3.1274_14.peg

8. Uridine Kinase (ATP:Uridine), EC 2.7.1.213, 2.7.1.48
   ATP + Uridine -> ADP + H+ + UMP  (cytosol)
   Genes: SAG0021_RS120060 or udk [WP_001227823.1]

9. cytidine kinase (dCTP:Cytidine), EC 2.7.1.48
   Cytidine + dCTP -> CMP + dCDP + H+  (cytosol)
   Genes: SAG0021_RS120060

10. cytidine kinase (dUTP:Cytidine), EC 2.7.1.48
   Cytidine + dUTP -> CMP + dUDP + H+  (cytosol)
   Genes: SAG0021_RS120060

11. cytidine kinase (dATP:Cytidine), EC 2.7.1.48
   Cytidine + dATP -> CMP + dADP + H+  (cytosol)
   Genes: SAG0021_RS120060

12. cytidine kinase (dGTP:Cytidine), EC 2.7.1.48
   Cytidine + dGTP -> CMP + dGDP + H+  (cytosol)
   Genes: SAG0021_RS120060

13. cytidine kinase (dTTP:Cytidine), EC 2.7.1.48
   Cytidine + dTTP -> CMP + dTDP + H+  (cytosol)
   Genes: SAG0021_RS120060

14. uridine kinase (GTP:Uridine), EC 2.7.1.48
   GTP + Uridine -> GDP + H+ + UMP  (cytosol)
   Genes: SAG0021_RS120060 or udk [WP_001227823.1]

15. uridine kinase (ITP:Uridine), EC 2.7.1.48
   ITP(3-) + Uridine -> H+ + IDP(3-) + UMP  (cytosol)
   Genes: SAG0021_RS120060 or udk [WP_001227823.1]

16. uridine kinase (UTP:Uridine), EC 2.7.1.48
   Uridine + UTP -> H+ + UDP + UMP  (cytosol)
   Genes: SAG0021_RS120060

17. uridine kinase (dCTP:Uridine), EC 2.7.1.48
   dCTP + Uridine -> dCDP + H+ + UMP  (cytosol)
   Genes: SAG0021_RS120060

18. uridine kinase (dUTP:Uridine), EC 2.7.1.48
   dUTP + Uridine -> dUDP + H+ + UMP  (cytosol)
   Genes: SAG0021_RS120060

19. uridine kinase (dATP:Uridine), EC 2.7.1.48
   dATP + Uridine -> dADP + H+ + UMP  (cytosol)
   Genes: SAG0021_RS120060

20. uridine kinase (dGTP:Uridine), EC 2.7.1.48
   dGTP + Uridine -> dGDP + H+ + UMP  (cytosol)
   Genes: SAG0021_RS120060

21. uridine kinase (dTTP:Uridine), EC 2.7.1.48
   dTTP + Uridine -> dTDP + H+ + UMP  (cytosol)
   Genes: SAG0021_RS120060

22. yUMP synthetase, EC 4.2.1.70
   alpha-D-Ribose 5-phosphate + uracil <-> H2O + Pseudouridine 5-phosphate  (cytosol)
   Genes: (SAG0021_RS117090 and SAG0021_RS114570) or (unknown gene and SAG0021_RS118700 and unknown genes and (SAG0021_RS120175 or SAG0021_RS122645) and (SAG0021_RS115420 or WP_001222207.1))

Genes: 1154781.3.1277_5.peg, 1154781.3.1278_4.peg, 1154781.3.1279_1.peg, 1154781.3.988_4.peg, 1154781.3.989_1.peg, 1154781.3.1833_19.peg, 1154781.3.732_9.peg, 1154781.3.1276_6.peg, 1154781.3.1298_6.peg, 1154781.3.1274_14.peg, 1154781.3.1275_13.peg, SAG0021_RS120060, udk, SAG0021_RS117090, SAG0021_RS114570, SAG0021_RS118700, SAG0021_RS120175, SAG0021_RS122645, SAG0021_RS115420, WP_001222207.1

Subsystem: Pyrimidine synthesis